# Cardiolipin Biosynthesis CL(a-13:0/i-12:0/i-14:0/i-19:0) (SMP0045413, PW046319)

Organism: Homo sapiens
Category: Disease

## Summary
Cardiolipin (CL) is an important component of the inner mitochondrial membrane where it constitutes about 20% of the total lipid composition. It is essential for the optimal function of numerous enzymes that are involved in mitochondrial energy metabolism. (Wikipedia) Cardiolipin biosynthesis occurs mainly in the mitochondria, but there also exists an alternative synthesis route for CDP-diacylglycerol that takes place in the endoplasmic reticulum. This second route may supplement this pathway. All membrane-localized enzymes are coloured dark green in the image. First, dihydroxyacetone phosphate (or glycerone phosphate) from glycolysis is used by the cytosolic enzyme glycerol-3-phosphate dehydrogenase [NAD(+)] to synthesize sn-glycerol 3-phosphate. Second, the mitochondrial outer membrane enzyme glycerol-3-phosphate acyltransferase esterifies an acyl-group to the sn-1 position of sn-glycerol 3-phosphate to form 1-acyl-sn-glycerol 3-phosphate (lysophosphatidic acid or LPA). Third, the enzyme 1-acyl-sn-glycerol-3-phosphate acyltransferase converts LPA into phosphatidic acid (PA or 1,2-diacyl-sn-glycerol 3-phosphate) by esterifying an acyl-group to the sn-2 position of the glycerol backbone. PA is then transferred to the inner mitochondrial membrane to continue cardiolipin synthesis. Fourth, magnesium-dependent phosphatidate cytidylyltransferase catalyzes the conversion of PA into CDP-diacylglycerol. Fifth, CDP-diacylglycerol--glycerol-3-phosphate 3-phosphatidyltransferase synthesizes phosphatidylglycerophosphate (PGP). Sixth, phosphatidylglycerophosphatase and protein-tyrosine phosphatase dephosphorylates PGP to form phosphatidylglycerol (PG). Last, cardiolipin synthase catalyzes the synthesis of cardiolipin by transferring a phosphatidyl group from a second CDP-diacylglycerol to PG. It requires a divalent metal cation cofactor. Newly synthesized cardiolipins undergo remodeling, a process carried out by the enzyme tafazzin. A mutated tafazzin gene disrupts this post-synthetic remodeling and causes Barth syndrome (BTHS), an X-linked human disease (PMID: 16973164). BTHS patients seem to lack acyl specificity and consequently, many potential cardiolipin species can exist (PMID: 16226238).

## Reactions and transport
1. NADH + Dihydroxyacetone phosphate + Hydrogen Ion => NAD + Glycerol 3-phosphate; catalyst: Glycerol-3-phosphate dehydrogenase [NAD(+)], cytoplasmic (GPD1)
2. Anteisotridecanoyl-CoA + Glycerol 3-phosphate => Coenzyme A + LPA(a-13:0/0:0); catalyst: Glycerol-3-phosphate acyltransferase 1, mitochondrial (GPAM)
3. Isododecanoyl-CoA + LPA(a-13:0/0:0) => Coenzyme A + PA(a-13:0/i-12:0); catalyst: 1-acyl-sn-glycerol-3-phosphate acyltransferase epsilon (AGPAT5)
4. PA(a-13:0/i-12:0) + Cytidine triphosphate => CDP-DG(a-13:0/i-12:0) + Pyrophosphate; catalyst: Phosphatidate cytidylyltransferase 2 (CDS2); EC 2.7.7.41
5. CDP-DG(a-13:0/i-12:0) + Glycerol 3-phosphate => Cytidine monophosphate + PGP(a-13:0/i-12:0); catalyst: CDP-diacylglycerol--glycerol-3-phosphate 3-phosphatidyltransferase, mitochondrial (PGS1); EC 2.7.8.5
6. Water + PGP(a-13:0/i-12:0) => PG(a-13:0/i-12:0) + Phosphate; catalyst: Phosphatidylglycerophosphatase and protein-tyrosine phosphatase 1 (PTPMT1)
7. CDP-DG(i-14:0/i-19:0) + PG(a-13:0/i-12:0) => Cytidine monophosphate + CL(a-13:0/i-12:0/i-14:0/i-19:0); catalyst: Cardiolipin synthase (CRLS1)

## Linked pathways
Glycolysis via Dihydroxyacetone phosphate

## Proteins
Phosphatidate cytidylyltransferase 2 (CDS2, O95674); Cardiolipin synthase (CRLS1, Q9UJA2); CDP-diacylglycerol--glycerol-3-phosphate 3-phosphatidyltransferase, mitochondrial (PGS1, Q32NB8); Glycerol-3-phosphate acyltransferase 1, mitochondrial (GPAM, Q9HCL2); Glycerol-3-phosphate dehydrogenase [NAD(+)], cytoplasmic (GPD1, P21695); Phosphatidylglycerophosphatase and protein-tyrosine phosphatase 1 (PTPMT1, Q8WUK0); 1-acyl-sn-glycerol-3-phosphate acyltransferase epsilon (AGPAT5, Q9NUQ2)

## Metabolites
Anteisotridecanoyl-CoA; CDP-DG(a-13:0/i-12:0); CDP-DG(i-14:0/i-19:0); CL(a-13:0/i-12:0/i-14:0/i-19:0); Coenzyme A; Cytidine monophosphate; Cytidine triphosphate; Dihydroxyacetone phosphate; Glycerol 3-phosphate; Hydrogen Ion; Isododecanoyl-CoA; LPA(a-13:0/0:0); NAD; NADH; PA(a-13:0/i-12:0); PG(a-13:0/i-12:0); PGP(a-13:0/i-12:0); Phosphate; Pyrophosphate; Water

## References
PMID 16678169, PMID 21173190, PMID 22409430, PMID 18238778, PMID 16460752, PMID 24549054, PMID 7772607, PMID 14702039, PMID 17974005